1812935.7 (emmamglass/ProbioticsAndWomensHealth): Benzoate degradation
Organism: Enterobacter roggenkampii
14 reactions and 17 genes.
The model file names no subsystems; reactions are grouped by the subsystem or pathway that their identifiers have in BiGG, VMH, KEGG or MetaCyc, so a group may be only a fragment of its pathway.
The model names genes by KEGG entries, such as ern:BFV67_21090. These are probably homologs, not this organism's own genes.

1. 3-hydroxypimeloyl-CoA:NAD+ oxidoreductase (rxn03617_c), EC 1.1.1.259
   3-Hydroxypimelyl-CoA + NAD <-> 3-Ketopimelyl-CoA + NADH + H+  (cytosol)
   Genes: ern:BFV67_21090 or ern:BFV67_15595

2. dicarboxylate 3oxoacyl-coa thiolase (c7:0) (rxn03866_c), EC 2.3.1.-
   3-Ketopimelyl-CoA + CoA <-> Glutaryl-CoA + Acetyl-CoA  (cytosol)
   Genes: ern:BFV67_15600 or ecln:ECNIH4_21675

3. 4-Hydroxy-4-Methyl-2-Oxoglutarate Pyruvate-Lyase (Pyruvate-Forming) (rxn00004_c), EC 4.1.3.17
   Parapyruvate <-> 2 Pyruvate  (cytosol)
   Genes: reu:Reut_B4616 or mll:B1R94_23490

4. 4-Carboxy-4-Hydroxy-2-Oxoadipate Oxaloacetate-Lyase (Pyruvate-Forming) (rxn00255_c), EC 4.1.3.17
   4-Carboxy-4-hydroxy-2-oxoadipate <-> Pyruvate + Oxaloacetate  (cytosol)
   Genes: reu:Reut_B4616 or mll:B1R94_23490

5. 4-Carboxymuconolactone carboxy-lyase (rxn02483_c), EC 4.1.1.44
   4-Carboxymuconolactone + H+ -> 3-oxoadipate-enol-lactone + CO2  (cytosol)
   Genes: adn:Alide_4177 or ern:BFV67_10775 or star:G3545_05350 or fib:A6C57_19010

6. 4-Carboxymethylbut-3-en-4-olide enol-lactonohydrolase (rxn02144_c), EC 3.1.1.24
   3-oxoadipate-enol-lactone + H2O <-> 3-Oxoadipate + H+  (cytosol)
   Genes: nja:NSJP_3744

7. 2,3-dihydroxybenzenesulfonate 2,3-dioxygenase (rxn07602_c), EC 1.13.11.2
   3-Sulfocatechol + H2O + O2 -> 2-Hydroxymuconate + 2 H+ + Sulfite  (cytosol)
   Genes: dfc:DFI_16005

8. 4-oxalocrotonate tautomerase (rxn02788_c), EC 5.3.2.-, 5.3.2.6
   2-Hydroxymuconate <-> 4-Oxalocrotonate  (cytosol)
   Genes: ern:BFV67_11355

9. (S)-3-Hydroxybutanoyl-CoA:NADP+ oxidoreductase (rxn34632_c), EC 1.1.1.157
   NADPH + H+ + Acetoacetyl-CoA <-> NADP + (S)-3-Hydroxybutyryl-CoA  (cytosol)
   Genes: ern:BFV67_09860

10. 2,5-Dihydro-5-oxofuran-2-acetate lyase (decyclizing) (rxn15641_c), EC 5.5.1.1
   cis,cis-Muconate + H+ <-> (+)-Muconolactone  (cytosol)
   Genes: met:M446_1329

11. benzoate 1,2-dioxygenase (rxn03897_c), EC 1.14.12.10
   NADH + O2 + H+ + Benzoate -> cis-1,2-dihydroxybenzoate + NAD  (cytosol)
   Genes: hfr:G5S34_06735

12. rxn03898 (rxn03898_c), EC 1.14.12.10
   NADPH + O2 + H+ + Benzoate -> NADP + cis-1,2-dihydroxybenzoate  (cytosol)
   Genes: hfr:G5S34_06735

13. 2,3-Dihydroxybenzoate carboxy-lyase (rxn00592_c), EC 4.1.1.46
   2,3-Dihydroxybenzoate + H+ -> CO2 + Catechol  (cytosol)
   Genes: arn:CGK93_10120

14. Catechol:oxygen 2,3-oxidoreductase(decyclizing) (rxn00587_c), EC 1.13.11.2
   Catechol + O2 -> 2-Hydroxymuconic semialdehyde + H+  (cytosol)
   Genes: dfc:DFI_16005

Genes: ern:BFV67_15600, ecln:ECNIH4_21675, ern:BFV67_21090, ern:BFV67_15595, reu:Reut_B4616, mll:B1R94_23490, adn:Alide_4177, ern:BFV67_10775, star:G3545_05350, fib:A6C57_19010, dfc:DFI_16005, ern:BFV67_09860, met:M446_1329, hfr:G5S34_06735, ern:BFV67_11355, nja:NSJP_3744, arn:CGK93_10120